A KEGG organism pathway
Organism: Moraxella catarrhalis 25240 (Prokaryotes > Bacteria > other Gammaproteobacteria > Moraxella)
Projected from a reference pathway through KEGG orthologs, so not all of it need apply to this organism.

Reactions
sn-Glycerol 3-phosphate => 1-Acyl-sn-glycerol 3-phosphate. sn-Glycerol 3-phosphate + Acyl-CoA <=> 1-Acyl-sn-glycerol 3-phosphate + CoA (R00851, EC 2.3.1.15). Catalysed by glycerol-3-phosphate O-acyltransferase: plsB (DR90_159).
1,2-Diacyl-sn-glycerol => Triacylglycerol. Triacylglycerol + CoA <=> 1,2-Diacyl-sn-glycerol + Acyl-CoA (R02251, EC 2.3.1.20). Catalysed by wax synthase / diacylglycerol O-acyltransferase: wax-dgaT (DR90_526).

Compounds on the reference map, across all species
UDP-glucose; Acyl-CoA; sn-Glycerol 3-phosphate; D-Glucose 1-phosphate; Glycerone phosphate; Glycerol; Fatty acid; Acyl-[acyl-carrier protein]; Glycerone; 3-Phospho-D-glycerate; D-Glycerate; Phosphatidate; Triacylglycerol; D-Glyceraldehyde; 2-Phospho-D-glycerate; 1,2-Diacyl-sn-glycerol; 1-Acyl-sn-glycerol 3-phosphate; 3-Hydroxypropanal; 1-Acylglycerol; Acyl phosphate; Propane-1,3-diol; 1,2-Diacyl-3-beta-D-galactosyl-sn-glycerol; 3-D-Glucosyl-1,2-diacylglycerol; 2-Acyl-3-O-(beta-D-galactosyl)-sn-glycerol; 1,2-Diacyl-3-[3-(alpha-D-N-acetylneuraminyl)-beta-D-galactosyl]-sn-glycerol; 3-beta-D-Galactosyl-sn-glycerol; Digalactosyl-diacylglycerol; Acyl1-monogalactosyl-diacylglycerol; Diglucosyldiacylglycerol; Glycerophosphoglycoglycerolipid; Lipoteichoic acid; 1,2-Diacyl-3-alpha-D-glucosyl-sn-glycerol; alpha-Kojibiosyldiacylglycerol; UDP-6-sulfoquinovose; Sulfoquinovosyldiacylglycerol; Glycerophosphoglycoglycerolipid; Lipoteichoic acid; 1,2-Diacyl-3-O-[beta-D-galactosyl-(1->6)-beta-D-galactosyl]-sn-glycerol

Name of this pathway: Glycerolipid metabolism - Moraxella catarrhalis 25240
KEGG pathway mcs00561
Class: Metabolism > Lipid metabolism

Related pathways
Glycolysis / Gluconeogenesis; Fatty acid degradation; Glycerophospholipid metabolism
